One subsystem of AGORA2 Bacteroides sp 3 1 19, a genome-scale metabolic model of Bacteroides sp 3 1 19, version 2.01: 20 reactions and 19 genes.

- N(2)-acetyl-L-ornithine + Carbamoyl phosphate → N-Acetyl-L-citrulline + phosphate in the cytosol. N-acetylornithine carbamoyltransferase (EC 2.1.3.9), encoded by 469592.4.peg.2089.
- N(2)-acetyl-L-ornithine + 2-Oxoglutarate ⇌ 2-acetamido-5-oxopentanoate + L-glutamate in the cytosol. acetylornithine transaminase (EC 2.6.1.11), encoded by 469592.4.3905_7.peg.
- ATP + L-glutamate → ADP + L-Glutamate 5-phosphate in the cytosol. glutamate 5-kinase (EC 2.7.2.11), encoded by 469592.4.2092.peg.
- L-Glutamate 5-phosphate + H+ + NADPH ⇌ L-Glutamate 5-semialdehyde + NADP+ + phosphate in the cytosol. Glutamate-5-semialdehyde dehydrogenase, reversible (EC 1.2.1.41), encoded by 469592.4.2091.peg.
- N(2)-acetyl-L-ornithine + L-glutamate ⇌ N-acetyl-L-glutamate(2-) + Ornithine in the cytosol. ornithine transacetylase (EC 2.3.1.35), encoded by 469592.4.963_17.peg.
- N-acetyl-L-glutamate(2-) + ATP → N-acetyl-L-gamma-glutamyl phosphate(3-) + ADP in the cytosol. acetylglutamate kinase (EC 2.7.2.8), encoded by 469592.4.peg.3765.
- Ornithine + Succinate → H2O + N2-Succinyl-L-ornithine in the cytosol. putative succinylornthine synthesis (hypothetical reaction), no gene assigned.
- 2-Oxoglutarate + N2-Succinyl-L-ornithine → L-glutamate + N2-Succinyl-L-glutamate 5-semialdehyde in the cytosol. Succinylornithine transaminase (EC 2.6.1.81), encoded by 469592.4.peg.3130.
- Ornithine → Ammonium + L-proline in the cytosol. ornithine cyclodeaminase (EC 4.3.1.12), encoded by 469592.4.2728.peg.
- NADP+ + L-proline ⇌ 1-Pyrroline-5-carboxylate + 2 H+ + NADPH in the cytosol. L-ProlineNADP+ 5-oxidoreductase (EC 1.5.1.2), encoded by 469592.4.peg.2100.
- NAD+ + L-proline → 1-Pyrroline-5-carboxylate + 2 H+ + NADH in the cytosol. L-ProlineNAD+ 5-Oxidoreductase (EC 1.5.1.2, 1.5.99.8), encoded by 469592.4.peg.2100.
- 2-Oxoglutarate + Ornithine → L-Glutamate 5-semialdehyde + L-glutamate in the cytosol. ornithine transaminase (EC 2.6.1.13), encoded by 469592.4.peg.3130.
- agmatinium(2+) + H2O → N-Carbamoylputrescine + Ammonium in the cytosol. Agmantine deiminase (EC 3.5.3.12), encoded by 469592.4.peg.2998.
- H2O + 2 H+ + N-Carbamoylputrescine → CO2 + Ammonium + Putrescine in the cytosol. N-Carbamoylputrescine amidase (EC 3.5.1.53), encoded by 469592.4.peg.2999.
- 2-Oxoglutarate + erythro-4-hydroxy-L-glutamate(1-) → 4-hydroxy-2-oxoglutarate(2-) + L-glutamate in the cytosol. L-Erythro-4-Hydroxyglutamate:2-Oxoglutarate Aminotransferase (EC 2.6.1.1), encoded by 469592.4.peg.2265 or 469592.4.peg.2727 or 469592.4.peg.2820 or 469592.4.peg.2931 or 469592.4.peg.365.
- 4-hydroxy-2-oxoglutarate(2-) ⇌ glyoxylate + Pyruvate in the cytosol. 2-dehydro-3-deoxy-phosphogluconate aldolase (EC 4.1.2.14), encoded by 469592.4.peg.97.
- 5-Methylthio-5-deoxy-D-ribose 1-phosphate ⇌ 5-Methylthio-5-deoxy-D-ribulose 1-phosphate in the cytosol. 5-Methylthioribose-1-Phosphate Isomerase (EC 5.3.1.23), encoded by 469592.4.peg.2073.
- Acetyl-CoA + Spermidine → N(1)-acetylspermidinium(2+) + CoA + H+ in the cytosol. Spermidine acetyltransferase (EC 2.3.1.57), encoded by 469592.4.peg.2761.
- Acetyl-CoA + Spermidine → CoA + H+ + N(8)-acetylspermidinium(2+) in the cytosol. Spermidine acetyltransferase (N8) (EC 2.3.1.57, 2.6.1.29), encoded by 469592.4.peg.2761.
- H2O + N-succinyl-L-citrulline → L-citrulline + H+ + Succinate in the cytosol. N-succinyl-L-citrulline desuccinylase (spontaneous), no gene assigned.

Genes: 469592.4.peg.3765, 469592.4.peg.2089, 469592.4.3905_7.peg, 469592.4.peg.2998, 469592.4.peg.97, 469592.4.peg.2265, 469592.4.peg.2727, 469592.4.peg.2820, 469592.4.peg.2931, 469592.4.peg.365, 469592.4.2091.peg, 469592.4.2092.peg, 469592.4.peg.2073, 469592.4.peg.2999, 469592.4.2728.peg, 469592.4.peg.3130, 469592.4.963_17.peg, 469592.4.peg.2100, 469592.4.peg.2761

Subsystem: Arginine and proline metabolism